Valine, leucine, and isoleucine metabolism in an organism or community that the file does not name
Subsystem of 1391_or_mb1_mdr_rdr_dp_mb2_lib_bz_fix (JorgeAEP/JorgeEspejel_MasterThesis), a genome-scale metabolic model of an organism or community that the file does not name. It holds 21 reactions and 20 genes.
The model file names no subsystems; reactions are grouped by the subsystem or pathway that their identifiers have in BiGG, VMH, KEGG or MetaCyc, so a group may be only a fragment of its pathway.

reaction | equation | compartment | EC | gene rule | PMID
Acyl CoA dehydrogenase  isobutyryl CoA | 2 Isobutyryl-CoA + O2 → 2 2-Methylprop-2-enoyl-CoA + 2 H2O | cytosol | 1.3.99.2 | OHNHND_02017 or OHNHND_04541 | -
Dihydroxy-acid dehydratase (2,3-dihydroxy-3-methylbutanoate) | (R)-2,3-Dihydroxy-3-methylbutanoate → 3-Methyl-2-oxobutanoate + H2O | cytosol | 4.2.1.9 | OHNHND_03378 | -
2-isopropylmalate synthase | 3-Methyl-2-oxobutanoate + Acetyl-CoA + H2O → 3-Carboxy-3-hydroxy-4-methylpentanoate + CoA + H+ | cytosol | 2.3.3.13 | OHNHND_01301 or OHNHND_03376 | -
2-isopropylmalate hydratase | 2-Isopropylmaleate + H2O ⇌ 3-Carboxy-3-hydroxy-4-methylpentanoate | cytosol | 4.2.1.33 | OHNHND_01299 or OHNHND_01300 or (OHNHND_01299 and OHNHND_01300) | -
Valine dehydrogenase | H2O + NAD+ + L-Valine ⇌ 3-Methyl-2-oxobutanoate + H+ + NADH + Ammonium | cytosol | 1.4.1.23, 1.4.1.9 | OHNHND_02244 | -
Valine transaminase | 2-Oxoglutarate + L-Valine ⇌ 3-Methyl-2-oxobutanoate + L-Glutamate | cytosol | 2.6.1.42, 2.6.1.6 | OHNHND_00119 or OHNHND_04554 | -
Valine-pyruvate aminotransferase | 3-Methyl-2-oxobutanoate + L-Alanine ⇌ Pyruvate + L-Valine | cytosol | 2.6.1.66 | OHNHND_02868 | -
2-aceto-2-hydroxybutanoate synthase | 2-Oxobutanoate + H+ + Pyruvate → (S)-2-Aceto-2-hydroxybutanoate + CO2 | cytosol | 2.2.1.6 | OHNHND_03379 or OHNHND_03380 or (OHNHND_03379 and OHNHND_03380) | -
Ketol-acid reductoisomerase (2-Acetolactate) | (S)-2-Aceto-2-hydroxybutanoate + H+ + NADPH ⇌ (R)-2,3-Dihydroxy-3-methylpentanoate + NADP+ | cytosol | 1.1.1.86 | OHNHND_03381 | -
Dihydroxy-acid dehydratase (2,3-dihydroxy-3-methylpentanoate) | (R)-2,3-Dihydroxy-3-methylpentanoate → (S)-3-Methyl-2-oxopentanoate + H2O | cytosol | 4.2.1.9 | OHNHND_03378 | -
Isoleucine transaminase | 2-Oxoglutarate + L-Isoleucine ⇌ (S)-3-Methyl-2-oxopentanoate + L-Glutamate | cytosol | 2.6.1.42 | OHNHND_00119 or OHNHND_04554 | -
Leucine transaminase | 2-Oxoglutarate + L-Leucine ⇌ 4-Methyl-2-oxopentanoate + L-Glutamate | cytosol | 2.6.1.42, 2.6.1.6, 2.6.1.67 | OHNHND_00119 or OHNHND_04554 | -
L leucine dehydrogenase | H2O + L-Leucine + NAD+ ⇌ 4-Methyl-2-oxopentanoate + H+ + NADH + Ammonium | cytosol | 1.4.1.9 | OHNHND_02244 | -
Acetolactate synthase | H+ + 2 Pyruvate → (S)-2-Acetolactate + CO2 | cytosol | 2.2.1.6 | OHNHND_03379 or OHNHND_03380 or (OHNHND_03379 and OHNHND_03380) | -
Ketol-acid reductoisomerase (2,3-dihydroxy-3-methylbutanoate) | (R)-2,3-Dihydroxy-3-methylbutanoate + NADP+ ⇌ (S)-2-Acetolactate + H+ + NADPH | cytosol | 1.1.1.383, 1.1.1.86 | OHNHND_03381 | -
3-isopropylmalate dehydrogenase | 3-Carboxy-2-hydroxy-4-methylpentanoate + NAD+ → 3-Carboxy-4-methyl-2-oxopentanoate + H+ + NADH | cytosol | 1.1.1.85 | OHNHND_01302 or OHNHND_03377 | -
2-Oxo-4-methyl-3-carboxypentanoate decarboxylation | 3-Carboxy-4-methyl-2-oxopentanoate + H+ → 4-Methyl-2-oxopentanoate + CO2 | cytosol | 1.1.1.85 | OHNHND_01302 (can also be spontaneous) | -
3-isopropylmalate dehydratase | 3-Carboxy-2-hydroxy-4-methylpentanoate ⇌ 2-Isopropylmaleate + H2O | cytosol | 4.2.1.33 | OHNHND_01299 or OHNHND_01300 or (OHNHND_01299 and OHNHND_01300) | -
MB2CFO | FAD + 2-methylbutanoyl-CoA → FADH2 + 4 H+ + Trans-2-Methylbut-2-enoyl-CoA | cytosol | - | OHNHND_00455 | -
Methylmalonate semialdehyde dehydrogenase | 2-Methyl-3-oxopropanoate + CoA + NAD+ → CO2 + NADH + Propanoyl-CoA | cytosol | 1.2.1.27 | OHNHND_04349 | -
L-threonine deaminase | L-Threonine → 2-Oxobutanoate + Ammonium | cytosol | 4.3.1.19 | OHNHND_01984 or OHNHND_04500 | -